AGORA2 Escherichia coli KTE80: Unassigned
Organism: Escherichia coli KTE80
5 reactions and 8 genes.

reaction | equation | compartment | EC | gene rule | PMID
Propanoate:CoA ligase (AMP-forming) irreversible | ATP + H+ + Propionate -> Propinol adenylate + Diphosphate | cytosol | - | A1UW_RS08630 or WP_000078200.1 | -
Propinol Adenylate:Coa Ligase (AMP-Forming) Ec:6.2.1.17 Ec:6.2.1.1 | Propinol adenylate + CoA <-> AMP + H+ + Propanoyl-CoA | cytosol | 6.2.1.17 | A1UW_RS08630 or WP_000078200.1 | -
ATP:(R)-Glycerate 3-Phosphotransferase Ec:2.7.1.31 | ATP + D-glycerate -> 3-Phospho-D-glycerate + ADP + H+ | cytosol | 2.7.1.31 | (A1UW_RS04335 or WP_001309311.1) or (WP_001302086.1 or A1UW_RS18245 or A1UW_RS22265) | -
Isocitrate:NADP+ Oxidoreductase (Decarboxylating) Ec:1.1.1.42 | Isocitrate + NADP+ <-> oxalatosuccinate(3-) + H+ + NADPH | cytosol | 1.1.1.42 | A1UW_RS01040 | -
Oxalosuccinate:NADP+ Oxidoreductase (Decarboxylating) Ec:1.1.1.42 | oxalatosuccinate(3-) + H+ -> 2-Oxoglutarate + CO2 | cytosol | 1.1.1.42 | A1UW_RS01040 | -